AGORA2 Streptococcus pneumoniae GA43264: genome-scale metabolic model of Streptococcus pneumoniae GA43264 (version 2.01)
AGORA2 reconstructs the metabolism of human-associated microbes: drafts from KBase/ModelSEED refined with the DEMETER pipeline (Heinken et al. 2023, PMID 36658342).

The model has 1103 reactions, 949 metabolites and 634 genes. Metabolites by compartment: cytosol 806, extracellular space 143.

Subsystems (reactions, genes):
- Exchange/demand reaction: 157, 110
- Transport, extracellular: 142, 119
- Glycerophospholipid metabolism: 123, 14
- Fatty acid synthesis: 92, 3
- Nucleotide interconversion: 53, 23
- Cell wall biosynthesis: 52, 20
- Glycolysis/gluconeogenesis: 29, 29
- Valine, leucine, and isoleucine metabolism: 22, 12
- Folate metabolism: 22, 17
- Pyrimidine synthesis: 22, 15
- Ubiquinone and other terpenoid-quinone biosynthesis: 21, 1
- Starch and sucrose metabolism: 19, 7
- Methionine and cysteine metabolism: 18, 21
- Peptide metabolism: 18, 2
- Pentose phosphate pathway: 18, 17
- Pyruvate metabolism: 15, 18
- Arginine and proline metabolism: 14, 10
- Aminosugar metabolism: 14, 20
- Glycine, serine, alanine, and threonine metabolism: 12, 10
- Vitamin B12 metabolism: 11, 1
- Purine synthesis: 11, 10
- Vitamin B2 metabolism: 11, 9
- Phenylalanine metabolism: 11, 12
- NAD metabolism: 11, 9
- Galactose metabolism: 10, 14
- CoA synthesis: 9, 8
- Alanine and aspartate metabolism: 9, 9
- Terpenoid backbone biosynthesis: 9, 1
- Thiamine metabolism: 9, 12
- Lysine metabolism: 8, 8
- Tryptophan metabolism: 8, 11
- Fructose and mannose metabolism: 8, 8
- Plant polysaccharide degradation: 8, 1
- Purine catabolism: 7, 6
- Heme synthesis: 7, 2
- Pentose and glucuronate interconversions: 6, 4
- Glutamate metabolism: 6, 5
- Pyrimidine catabolism: 6, 6
- Glutathione metabolism: 5, 3
- Drug metabolism: 5, 3
- Squalene and cholesterol synthesis: 5, 5
- Butanoate metabolism: 4, 6
- Nucleotide salvage pathway: 4, 4
- Reactions with no subsystem: 4, 4
- Urea cycle: 4, 2
- Vitamin B6 metabolism: 3, 4
- Tetrahydrobiopterin metabolism: 3, 2
- Cholesterol metabolism: 3, 2
- Hyaluronan metabolism: 3, 0
- Inositol phosphate metabolism: 3, 1
- Propanoate metabolism: 3, 4
- Tyrosine metabolism: 3, 4
- Fatty acid oxidation: 2, 3
- Citric acid cycle: 2, 0
- Nucleotide sugar metabolism: 2, 2
- tRNA Charging: 2, 1
- ROS detoxification: 2, 2
- Benzoate degradation: 1, 1
- Ascorbate and aldarate metabolism: 1, 1
- Biotin metabolism: 1, 3
- Miscellaneous: 1, 1
- Biosynthesis of siderophore group nonribosomal peptides: 1, 1
- Glyoxylate and dicarboxylate metabolism: 1, 1
- Oxidative phosphorylation: 1, 1
- Lipoate metabolism: 1, 1
- Lipopolysaccharide biosynthesis: 1, 1
- Others: 1, 2
- Sulfur metabolism: 1, 2
- Methane metabolism: 1, 0
- Unassigned: 1, 2